Reactions with no subsystem in Burkholderiales bacterium 1_1_47 (part 2 of 2)
Subsystem of 469610.0 (lanl/friendlyNets), a genome-scale metabolic model of Burkholderiales bacterium 1_1_47. It holds 297 reactions and 199 genes.

- NADH + 7-methyl-trans-oct-2-enoyl-ACP + H+ → NAD + 7-methyl-octanoyl-ACP in the cytosol. 7-methyl-trans-oct-2-enoyl-ACP:NAD+ oxidoreductase (A-specific) (EC 1.3.1.0), encoded by EFL83347.1 or EFL82874.1.
- 12-methyl-trans-tetra-dec-2-enoyl-ACP + NADH + H+ → 12-methyl-tetra-decanoyl-ACP + NAD in the cytosol. 12-methyl-trans-tetra-dec-2-enoyl-ACP:NAD+ oxidoreductase (A-specific) (EC 1.3.1.0), encoded by EFL83347.1 or EFL82874.1.
- Selenomethionine + H2O + ATP → Se-Adenosylselenomethionine + Phosphate + PPi + H+ in the cytosol. ATP:L-selenomethione S-adenosyltransferase (EC 2.5.1.6), encoded by EFL84079.1.
- TTP + NAD → dTDP + NADP + H+ in the cytosol. NAD kinase (dTTP) (EC 2.7.1.23), encoded by EFL83344.1.
- gly-pro-L + H2O → Glycine + L-Proline in the cytosol. methionyl aminopeptidase, encoded by EFL84185.1 or EFL82410.1 or EFL81866.1 or EFL82410.1 or EFL81866.1 or EFL83239.1 or EFL82156.1.
- fa4 + ATP + CoA → fa4coa + PPi + AMP in the cytosol. FACOAL150(anteiso) (EC 6.2.1.3), encoded by EFL84065.1 or EFL83157.1 or EFL82521.1 or EFL82522.1.
- 1-anteisopentadecanoyl-sn-glycerol 3-phosphate + fa4coa → CoA + H+ + 1,2-dianteisopentadecanoyl-sn-glycerol 3-phosphate in the cytosol. anteisopentadecanoyl-1-acylglycerol-3-phosphate O-acyltransferase (EC 2.3.1.51), encoded by EFL84021.1.
- 1,2-dianteisopentadecanoyl-sn-glycerol 3-phosphate + CTP → PPi + H+ + CDP-1,2-dianteisopentadecanoylglycerol in the cytosol. anteisopentadecanoyl-phosphatidate cytidylyltransferase (EC 2.7.7.41), encoded by EFL82162.1 or EFL83172.1.
- CDP-1,2-dianteisopentadecanoylglycerol + L-Serine → Dianteisopentadecanoylphosphatidylserine + CMP + 2 H+ in the cytosol. anteisopentadecanoyl-CDPdiacylglycerol-serine O-phosphatidyltransferase (EC 2.7.8.8), encoded by EFL83755.1.
- 2 H+ + Dianteisopentadecanoylphosphatidylserine → Dianteisopentadecanoylphosphatidylethanolamine + CO2 in the cytosol. anteisopentadecanoyl-phosphatidylserine decarboxylase (EC 4.1.1.65), encoded by EFL83754.1.
- 1,2-Dianteisopentadecanoyl-sn-glycerol + ATP ⇌ ADP + 1,2-dianteisopentadecanoyl-sn-glycerol 3-phosphate in the cytosol. anteisopentadecanoyl-Diacylglycerol kinase (EC 2.7.1.107), encoded by EFL83316.1.
- N-Acetyl-D-glucosamine(anhydrous)N-Acetylmuramyl-tetrapeptide + H2O ⇌ N-Acetyl-D-glucosamine + 1,6-anhydrous-N-Acetylmuramyl-tetrapeptide in the cytosol. N-Acetyl-D-glucosamine(anhydrous)N-Acetylmuramyl-tetrapeptide beta -1,4-N-acetylglucosaminidase, encoded by EFL83576.1.
- H2O + 1,6-anhydrous-N-Acetylmuramyl-tetrapeptide ⇌ L-alanine-D-glutamate-meso-2,6-diaminoheptanedioate-D-alanine + 1,6-anhydrous-N-Acetylmuramate in the cytosol. anhydrous-N-Acetylmuramyl-tetrapeptide amidase, encoded by EFL82020.1 or EFL83314.1.
- UDP-MurNAc + L-alanine-D-glutamate-meso-2,6-diaminoheptanedioate-D-alanine + ATP → UDP-N-acetylmuramoyl-L-alanyl-D-gamma-glutamyl-meso-2,6-diaminopimelate-D-alanine + ADP + Phosphate + H+ in the cytosol. UDP-N-acetylmuramate:L-alanyl-gamma-D-glutamyl-meso-diaminopimelate-D-alanine ligase, encoded by EFL83252.1.
- H2O + UDP-N-acetylmuramoyl-L-alanyl-D-gamma-glutamyl-meso-2,6-diaminopimelate-D-alanine ⇌ UDP-N-acetylmuramoyl-L-alanyl-D-gamma-glutamyl-meso-2-6-diaminopimelate + D-Alanine in the cytosol. UDP-N-acetylmuramoyl-L-alanyl-D-gamma-glutamyl-meso-2,6-diaminopimelate-D-alanine L,D-carboxypeptidase, encoded by EFL82187.1.
- two linked disacharide pentapeptide and tetrapeptide murein units (uncrosslinked, middle of chain) + H2O ⇌ D-Alanine + two linked disacharide tetrapeptide murein units (uncrosslinked, middle of chain) in the cytosol. murein D,D-carboxypeptidase (murein5p4p) (periplasm) (EC 3.4.16.4), encoded by EFL82098.1.
- H2O + two disacharide linked murein units, pentapeptide crosslinked tetrapeptide (A2pm->D-ala) (middle of chain) ⇌ D-Alanine + two disacharide linked murein units, tetrapeptide corsslinked tetrapeptide (A2pm->D-ala) (middle of chain) in the cytosol. murein D,D-carboxypeptidase (murein5px4p) (periplasm) (EC 3.4.16.4), encoded by EFL82098.1.
- two disacharide linked murein units, tetrapeptide corsslinked tetrapeptide (A2pm->D-ala) (middle of chain) + H2O ⇌ two linked disacharide tetrapeptide murein units (uncrosslinked, middle of chain) in the cytosol. murein D,D-endopeptidase (murein4px4p) (periplasm), encoded by EFL82098.1 or EFL83539.1.
- H2O + N-Acetyl-D-glucosamine(anhydrous)N-Acetylmuramyl-tetrapeptide ⇌ L-alanine-D-glutamate-meso-2,6-diaminoheptanedioate-D-alanine + N-Acetyl-D-glucosamine(anhydrous)N-Acetylmuramic acid in the cytosol. N-Acetyl-D-glucosamine(anhydrous)N-Acetylmuramyl-tetrapeptide amidase, encoded by EFL82020.1 or EFL83314.1.
- N-Acetyl-D-glucosamine(anhydrous)N-Acetylmuramyl-tripeptide + H2O ⇌ L-alanine-D-glutamate-meso-2,6-diaminoheptanedioate + N-Acetyl-D-glucosamine(anhydrous)N-Acetylmuramic acid in the cytosol. N-Acetyl-D-glucosamine(anhydrous)N-Acetylmuramyl-tripeptide amidase, encoded by EFL82020.1 or EFL83314.1.
- 1,6-anhydrous-N-Acetylmuramyl-tripeptide + H2O ⇌ L-alanine-D-glutamate-meso-2,6-diaminoheptanedioate + 1,6-anhydrous-N-Acetylmuramate in the cytosol. anhydrous-N-Acetylmuramyl-tripeptide amidase, encoded by EFL82020.1 or EFL83314.1.
- 1,6-anhydrous-N-Acetylmuramate + H2O + ATP → MurNAc 6-phosphate + ADP in the cytosol. 1,6-anhydrous-N-Acetylmuramate kinase, encoded by EFL82118.1.
- L-Lactate + Ubiquinone-8 → Pyruvate + Ubiquinol-8 in the cytosol. lactate oxidation (EC 1.1.2.3), encoded by EFL82845.1.
- Reducedferredoxin + CO2 + Acetyl-CoA + H+ ⇌ Oxidizedferredoxin + CoA + Pyruvate in the cytosol. pyruvate ferredoxin oxidoreductase (EC 1.2.7.1), encoded by EFL82468.1 or EFL82470.1 or EFL82471.1 or EFL82469.1.
- Pyruvate + 2-Hydroxyethyl-ThPP → TPP + ALCTT in the cytosol. 2-Acetolactate pyruvate-lyase (carboxylating) (EC 2.2.1.6), no gene assigned.
- 2-Oxobutyrate + 2-Hydroxyethyl-ThPP ⇌ TPP + 2-Aceto-2-hydroxybutanoate in the cytosol. (S)-2-Aceto-2-hydroxybutanoate pyruvate-lyase (carboxylating) (EC 2.2.1.6), encoded by EFL82190.1 and EFL82189.1.
- H2O + ATP + CO2 + Pyruvate → ADP + Phosphate + Oxaloacetate + 2 H+ in the cytosol. pyruvate carboxylase, no gene assigned.
- NADP + H+ + Reducedferredoxin ⇌ NADPH + Oxidizedferredoxin in the cytosol. Ferredoxin:NADP+ oxidoreductase (EC 1.18.1.2), encoded by EFL82491.1.
- NADPH + 2 Oxidizedferredoxin → NADP + H+ + 2 Reducedferredoxin in the cytosol. Ferredoxin:NADP+ oxidoreductase (EC 1.18.1.2), encoded by EFL82491.1.
- 1,2-Diisopentadecanoyl-sn-glycerol + ATP ⇌ 1,2-diisopentadecanoyl-sn-glycerol 3-phosphate + ADP in the cytosol. isopentadecanoyl-Diacylglycerol kinase (EC 2.7.1.107), encoded by EFL83316.1.
- CTP + 1,2-diisopentadecanoyl-sn-glycerol 3-phosphate → PPi + H+ + CDP-1,2-diisopentadecanoylglycerol in the cytosol. isopentadecanoyl-phosphatidate cytidylyltransferase (EC 2.7.7.41), encoded by EFL82162.1 or EFL83172.1.
- L-Serine + CDP-1,2-diisopentadecanoylglycerol → CMP + 2 H+ + Diisopentadecanoylphosphatidylserine in the cytosol. isopentadecanoyl-CDPdiacylglycerol-serine O-phosphatidyltransferase (EC 2.7.8.8), encoded by EFL83755.1.
- Diisopentadecanoylphosphatidylserine + 2 H+ → Diisopentadecanoylphosphatidylethanolamine + CO2 in the cytosol. isopentadecanoyl-phosphatidylserine decarboxylase (EC 4.1.1.65), encoded by EFL83754.1.
- 8-methyl-trans-dec-2-enoyl-ACP + NADH + H+ → 8-methyl-decanoyl-ACP + NAD in the cytosol. 8-methyl-trans-dec-2-enoyl-ACP:NAD+ oxidoreductase (A-specific) (EC 1.3.1.0), encoded by EFL83347.1 or EFL82874.1.
- 1,2-Diacyl-sn-glycerol dioctadec-11-enoyl + ATP ⇌ 1,2-dioctadec-11-enoyl-sn-glycerol 3-phosphate + ADP in the cytosol. diacylglycerol kinase (n-C18:1) (EC 2.7.1.107), encoded by EFL83316.1.
- CTP + 1,2-dioctadec-11-enoyl-sn-glycerol 3-phosphate → PPi + H+ + CDP-1,2-dioctadec-11-enoylglycerol in the cytosol. CDP-diacylglycerol synthetase (n-C18:1) (EC 2.7.7.41), encoded by EFL82162.1 or EFL83172.1.
- L-Serine + CDP-1,2-dioctadec-11-enoylglycerol → phosphatidylserine dioctadec-11-enoyl + CMP + 2 H+ in the cytosol. Phosphatidylserine syntase (n-C18:1) (EC 2.7.8.8), encoded by EFL83755.1.
- 2 H+ + phosphatidylserine dioctadec-11-enoyl → phosphatidylethanolamine dioctadec-11-enoyl + CO2 in the cytosol. Phosphatidylserine decarboxylase (n-C18:1) (EC 4.1.1.65), encoded by EFL83754.1.
- 1,2-Diacyl-sn-glycerol dihexadecanoyl + ATP → 1,2-dihexadecanoyl-sn-glycerol 3-phosphate + ADP in the cytosol. diacylglycerol kinase (n-C16:0) (EC 2.7.1.107), encoded by EFL83316.1.
- 14-methyl-trans-pentadec-2-enoyl-ACP + NADH + H+ → 14-methyl-pentadecanoyl-ACP + NAD in the cytosol. 14-methyl-trans-pentadec-2-enoyl-ACP:NAD+ oxidoreductase (A-specific) (EC 1.3.1.0), encoded by EFL83347.1 or EFL82874.1.
- 13-methyl-trans-tetra-dec-2-enoyl-ACP + NADH + H+ → 13-methyl-tetra-decanoyl-ACP + NAD in the cytosol. 13-methyl-trans-tetra-dec-2-enoyl-ACP:NAD+ oxidoreductase (A-specific) (EC 1.3.1.0), encoded by EFL83347.1 or EFL82874.1.
- ProtoporphyrinogenIX + 3 Fumarate ⇌ Protoporphyrin + 3 Succinate in the cytosol. protoporphyrinogen oxidase (anaerobic) (EC 1.3.3.4), encoded by EFL83156.1.
- Fumarate + Menaquinol 8 ⇌ Succinate + Menaquinone 8 in the cytosol. fumarate reductase (EC 1.3.99.1), encoded by EFL83683.1 or EFL82895.1 or EFL82899.1 or EFL82866.1 or EFL83728.1 or EFL83134.1 or EFL83645.1 or EFL83864.1 or EFL82114.1 or EFL83853.1 or EFL83492.1 or EFL84182.1 or EFL83795.1 or EFL83727.1.
- Fumarate + 2-Demethylmenaquinol 8 ⇌ 2-Demethylmenaquinone 8 + Succinate in the cytosol. fumarate reductase (EC 1.3.99.1), encoded by EFL83683.1 or EFL82895.1 or EFL82899.1 or EFL82866.1 or EFL83728.1 or EFL83134.1 or EFL83645.1 or EFL83864.1 or EFL82114.1 or EFL83853.1 or EFL83492.1 or EFL84182.1 or EFL83795.1 or EFL83727.1.
- S-Adenosyl-L-methionine + 2-Demethylmenaquinone 8 → S-Adenosyl-homocysteine + H+ + Menaquinone 8 in the cytosol. S-adenosylmethione:2-demethylmenaquinone methyltransferase, encoded by EFL83371.1.
- (CH3)3NO + Menaquinol 8 + H+ ⇌ (CH3)3N + Menaquinone 8 + H2O in the cytosol. Trimethylamine N-oxide reductase (menaquinol 8), encoded by EFL84171.1.
- H+ + (CH3)3NO + 2-Demethylmenaquinol 8 ⇌ H2O + (CH3)3N + 2-Demethylmenaquinone 8 in the cytosol. Trimethylamine N-oxide reductase (demethylmenaquinol 8), encoded by EFL83894.1 or EFL83895.1 or EFL83893.1 or EFL83662.1 or EFL83885.1 or EFL81884.1.
- DMSO + 2-Demethylmenaquinol 8 ⇌ H2O + Methyl sulfide + 2-Demethylmenaquinone 8 in the cytosol. Dimethyl sulfoxide reductase (Demethylmenaquinol 8), encoded by EFL83894.1 or EFL83895.1 or EFL83893.1 or EFL83662.1 or EFL83885.1 or EFL81884.1.
- DMSO + Menaquinol 8 ⇌ Methyl sulfide + H2O + Menaquinone 8 in the cytosol. Dimethyl sulfoxide reductase (Menaquinol 8), encoded by EFL83894.1 or EFL83895.1 or EFL83893.1 or EFL83662.1 or EFL83885.1 or EFL81884.1.
- S-Dihydroorotate + Menaquinone 8 → Orotate + Menaquinol 8 in the cytosol. dihydroorotic acid (menaquinone-8) (EC 1.3.3.1), encoded by EFL83899.1.
- L-Lactate + Menaquinone 8 → Pyruvate + Menaquinol 8 in the cytosol. L-Lactate dehydrogenase (menaquinone) (EC 1.1.2.3), encoded by EFL82845.1.
- Undecaprenyl-diphospho-N-acetylmuramoyl-(N-acetylglucosamine)-L-alanyl-D-glutamyl-L-lysyl-D-alanyl-D-alanine + ATP + NH3 → Undecaprenyl-diphospho-N-acetylmuramoyl-(N-acetylglucosamine)-L-alanyl-D-glutaminyl-L-lysyl-D-alanyl-D-alanine + ADP + Phosphate + H+ in the cytosol. Undecaprenyl-diphospho-N-acetylmuramoyl-(N-acetylglucosamine)- (EC 6.3.1.2), encoded by EFL82196.1.
- 10-methyl-trans-undec-2-enoyl-ACP + NADH + H+ → 10-methyl-undecanoyl-ACP + NAD in the cytosol. 10-methyl-trans-undec-2-enoyl-ACP:NAD+ oxidoreductase (A-specific) (EC 1.3.1.0), encoded by EFL83347.1 or EFL82874.1.
- 6-methyl-trans-hept-2-enoyl-ACP + NADH + H+ → 6-methyl-heptanoyl-ACP + NAD in the cytosol. 6-methyl-trans-hept-2-enoyl-ACP:NAD+ oxidoreductase (A-specific) (EC 1.3.1.0), encoded by EFL83347.1 or EFL82874.1.
- 11-methyl-3-hydroxy-dodecanoyl-ACP ⇌ 11-methyl-trans-dodec-2-enoyl-ACP + H2O in the cytosol. 11-methyl-3-hydroxy-dodecanoyl-ACP hydro-lyase (EC 4.2.1.0), encoded by EFL82168.1.
- NADH + H+ + 11-methyl-trans-dodec-2-enoyl-ACP → 11-methyl-dodecanoyl-ACP + NAD in the cytosol. 11-methyl-trans-dodec-2-enoyl-ACP:NAD+ oxidoreductase (A-specific) (EC 1.3.1.0), encoded by EFL83347.1 or EFL82874.1.
- dATP + H+ + GMP ⇌ dADP + GDP in the cytosol. guanylate kinase (GMP:dATP), encoded by EFL83429.1.
- → RNA transcription in the cytosol. RNA transcription, encoded by (EFL83010.1 or EFL83009.1) and EFL83567.1 and EFL82798.1 and EFL83043.1 and (EFL83010.1 or EFL83009.1) and EFL83543.1 and EFL83121.1.
- (R)-3-hydroxy-cis-dodec-5-enoyl-[acyl-carrier protein] ⇌ trans-3-cis-5-dodecenoyl-[acyl-carrier protein] + H2O in the cytosol. 3-hydroxyacyl-[acyl-carrier-protein] dehydratase (n-C12:1) (EC 4.2.1.61), encoded by EFL82168.1.
- 14-methyl-3-hydroxy-hexa-decanoyl-ACP ⇌ 14-methyl-trans-hexa-dec-2-enoyl-ACP + H2O in the cytosol. 14-methyl-3-hydroxy-hexa-decanoyl-ACP hydro-lyase (EC 4.2.1.0), encoded by EFL82168.1.
- NADH + H+ + 14-methyl-trans-hexa-dec-2-enoyl-ACP → 14-methyl-hexa-decanoyl-ACP + NAD in the cytosol. 14-methyl-trans-hexa-dec-2-enoyl-ACP:NAD+ oxidoreductase (A-specific) (EC 1.3.1.0), encoded by EFL83347.1 or EFL82874.1.
- Ala-Leu + H2O → L-Leucine + L-Alanine in the cytosol. aminopeptidase (EC 3.4.13.18), encoded by EFL84185.1 or EFL82410.1 or EFL81866.1 or EFL82410.1 or EFL81866.1 or EFL83239.1 or EFL82156.1.
- 15-methyl-3-hydroxy-hexa-decanoyl-ACP ⇌ H2O + 15-methyl-trans-hexa-dec-2-enoyl-ACP in the cytosol. 15-methyl-3-hydroxy-hexa-decanoyl-ACP hydro-lyase (EC 4.2.1.0), encoded by EFL82168.1.
- 15-methyl-trans-hexa-dec-2-enoyl-ACP + NADH + H+ → 15-methyl-hexa-decanoyl-ACP + NAD in the cytosol. 15-methyl-trans-hexa-dec-2-enoyl-ACP:NAD+ oxidoreductase (A-specific) (EC 1.3.1.0), encoded by EFL83347.1 or EFL82874.1.
- fa12 + ATP + CoA → fa12coa + PPi + AMP in the cytosol. FACOAL170(anteiso) (EC 6.2.1.3), encoded by EFL84065.1 or EFL83157.1 or EFL82521.1 or EFL82522.1.
- 1-anteisoheptadecanoyl-sn-glycerol 3-phosphate + fa12coa → CoA + H+ + 1,2-dianteisoheptadecanoyl-sn-glycerol 3-phosphate in the cytosol. anteisoheptadecanoyl-1-acylglycerol-3-phosphate O-acyltransferase (EC 2.3.1.51), encoded by EFL84021.1.
- → Protein biosynthesis in the cytosol. Protein biosynthesis, encoded by EFL84151.1 or EFL83005.1 or EFL83008.1 or (EFL82640.1 and EFL82554.1 and EFL83984.1 and EFL84004.1 and EFL82726.1 and EFL83494.1 and EFL83007.1 and EFL83021.1 and EFL82048.1 and EFL83036.1 and EFL83034.1 and EFL82157.1 and EFL82794.1 and EFL83031.1 and EFL82573.1 and EFL82570.1 and EFL83040.1 and EFL82124.1 and EFL84039.1 and EFL83025.1 and EFL83559.1 and EFL82572.1 and EFL83022.1 and EFL83016.1 and EFL84117.1 and EFL82125.1 and EFL83018.1 and EFL83945.1 and EFL82120.1 and EFL82997.1 and EFL83028.1 and EFL84118.1 and EFL82939.1 and EFL82727.1 and EFL84078.1 and EFL83020.1 and EFL84116.1 and EFL83030.1 and EFL82781.1 and EFL83037.1 and EFL83715.1 and EFL83019.1 and EFL82312.1 and EFL82787.1 and EFL82766.1 and EFL83024.1 and EFL84134.1 and EFL83664.1 and EFL83027.1 and EFL83712.1 and EFL83006.1 and EFL83033.1 and EFL84005.1 and EFL83032.1 and EFL82724.1 and EFL83039.1 and EFL83012.1 and EFL82575.1 and EFL83760.1 and EFL83035.1 and EFL83044.1 and EFL83042.1 and EFL83356.1 and EFL83412.1 and EFL82788.1 and EFL83011.1 and EFL82574.1 and EFL83041.1 and EFL83023.1 and EFL82396.1 and EFL83026.1 and EFL82049.1 and EFL83029.1) or EFL83497.1.
- ATP + Phosphate ⇌ ADP + PPi in the cytosol. polyphosphate kinase (EC 2.7.4.1), encoded by EFL83305.1.
- GDP-L-rhamnose + NADP ⇌ GDP-4-oxo-L-rhamnose + NADPH + H+ in the cytosol. dTDP-6-deoxy-L-mannose:NADP+ 4-oxidoreductase (EC 1.1.1.133), encoded by EFL83848.1 or EFL83745.1 or EFL83845.1.
- 1,2-Diisohexadecanoyl-sn-glycerol + ATP → ADP + 1,2-diisohexadecanoyl-sn-glycerol 3-phosphate in the cytosol. isohexadecanoyl-Diacylglycerol kinase (EC 2.7.1.107), encoded by EFL83316.1.
- 2-Acyl-sn-glycero-3-phosphoglycerol tetradec-7-enoyl + H2O → H+ + Glycerophosphoglycerol + tetradecenoate in the cytosol. Lysophospholipase L2 (2-acylglycerophosphoglycerol, n-C14:1) (EC 3.1.1.5), encoded by EFL83933.1.
- 2 Citrate [extracellular space] + fe3 [extracellular space] + H2O [cytosol] + ATP [cytosol] → 2 Citrate [cytosol] + fe3 [cytosol] + ADP [cytosol] + Phosphate [cytosol] + H+ [cytosol]. iron (III) dicitrate transport via ABC system, encoded by EFL83369.1.
- 1,2-Diacyl-sn-glycerol dioctadecanoyl + ATP → ADP + 1,2-dioctadecanoyl-sn-glycerol 3-phosphate in the cytosol. diacylglycerol kinase (n-C18:0) (EC 2.7.1.107), encoded by EFL83316.1.
- NADH + H2O2 + H+ → 2 H2O + NAD in the cytosol. NADH:hydrogen-peroxide oxidoreductase (EC 1.11.1.1), encoded by EFL84145.1.
- 1-Deoxy-D-xylulose + ATP → ADP + H+ + 1-deoxy-D-xylulose5-phosphate in the cytosol. 1-Deoxy-D-xylulose kinase (EC 2.7.1.-), encoded by EFL82338.1.
- H2O + 1,3-Bisphospho-D-glycerate → Phosphate + H+ + 3-Phosphoglycerate in the cytosol. 3-Phospho-D-glyceroyl phosphate phosphohydrolase (EC 3.6.1.7), encoded by EFL83457.1.
- Octadecenoyl-ACP + H+ + 1-octadec-11-enoyl-sn-glycerol 3-phosphate → ACP + 1,2-dioctadec-11-enoyl-sn-glycerol 3-phosphate in the cytosol. 1-octadec-7-enoyl-sn-glycerol 3-phosphate O-acyltransferase (n-C18:1) (EC 2.3.1.51), encoded by EFL84021.1 or EFL83173.1 or EFL84003.1.
- 1,2-Diisoheptadecanoyl-sn-glycerol + ATP ⇌ ADP + 1,2-diisoheptadecanoyl-sn-glycerol 3-phosphate in the cytosol. isoheptadecanoyl-Diacylglycerol kinase (EC 2.7.1.107), encoded by EFL83316.1.
- CTP + 1,2-diisoheptadecanoyl-sn-glycerol 3-phosphate → PPi + H+ + CDP-1,2-diisoheptadecanoylglycerol in the cytosol. isoheptadecanoyl-phosphatidate cytidylyltransferase (EC 2.7.7.41), encoded by EFL82162.1 or EFL83172.1.
- CDP-1,2-diisoheptadecanoylglycerol + L-Serine → Diisoheptadecanoylphosphatidylserine + CMP + 2 H+ in the cytosol. isoheptadecanoyl-CDPdiacylglycerol-serine O-phosphatidyltransferase (EC 2.7.8.8), encoded by EFL83755.1.
- 2 H+ + Diisoheptadecanoylphosphatidylserine → Diisoheptadecanoylphosphatidylethanolamine + CO2 in the cytosol. isoheptadecanoyl-phosphatidylserine decarboxylase (EC 4.1.1.65), encoded by EFL83754.1.
- R-3-Hydroxyoctadecanoyl-acyl-carrierprotein- ⇌ trans-octadec-2-enoyl-[acyl-carrier protein] + H2O in the cytosol. 3-hydroxyacyl-[acyl-carrier-protein] dehydratase (n-C18:0) (EC 4.2.1.61), encoded by EFL82168.1.
- NADH + H+ + trans-octadec-2-enoyl-[acyl-carrier protein] ⇌ NAD + Octadecanoyl-ACP in the cytosol. enoyl-[acyl-carrier-protein] reductase (NADH) (n-C18:0) (EC 1.3.1.9), encoded by EFL83347.1 or EFL82874.1.
- Octadecanoyl-ACP + 2 H+ + 1-octadecanoyl-sn-glycerol 3-phosphate → ACP + 1,2-dioctadecanoyl-sn-glycerol 3-phosphate in the cytosol. 1-octadecanoyl-sn-glycerol 3-phosphate O-acyltransferase (n-C18:0) (EC 2.3.1.51), encoded by EFL84021.1.
- 10-methyl-3-hydroxy-dodecanoyl-ACP ⇌ 10-methyl-trans-dodec-2-enoyl-ACP + H2O in the cytosol. 10-methyl-3-hydroxy-dodecanoyl-ACP hydro-lyase (EC 4.2.1.0), encoded by EFL82168.1.
- NADH + H+ + 10-methyl-trans-dodec-2-enoyl-ACP → 10-methyl-dodecanoyl-ACP + NAD in the cytosol. 10-methyl-trans-dodec-2-enoyl-ACP:NAD+ oxidoreductase (A-specific) (EC 1.3.1.0), encoded by EFL83347.1 or EFL82874.1.
- hexadecanoyl-acp + Malonyl-acyl-carrierprotein- → CO2 + ACP + 3-Oxooctodecanoyl-ACP in the cytosol. 3-Oxooctodecanoyl-ACP:malonyl-[acyl-carrier-protein] C-acyltransferase (decarboxylating) (EC 2.3.1.0), encoded by EFL83564.1.
- 3-Oxooctodecanoyl-ACP + NADPH + H+ ⇌ 3-Hydroxyoctodecanoyl-ACP + NADP in the cytosol. 3-Hydroxyoctodecanoyl-ACP:NADP+ oxidoreductase (EC 1.1.1.0), encoded by EFL83562.1.
- 3-Hydroxyoctodecanoyl-ACP ⇌ trans-Octodec-2-enoyl-ACP + H2O in the cytosol. trans-Octodec-2-enoyl-ACP hydro-lyase (EC 4.2.1.0), encoded by EFL82168.1.
- 2 NO + NADH + 2 O2 → 2 Nitrate + NAD + H+ in the cytosol. nitric oxide, NAD(P)H2:oxygen oxidoreductase (EC 1.14.12.17), encoded by EFL82846.1.
- 2-Acyl-sn-glycero-3-phosphoethanolamine tetradec-7-enoyl + H2O → H+ + Glycerophosphoethanolamine + tetradecenoate in the cytosol. Lysophospholipase L2 (2-acylglycerophosphoethanolamine, n-C14:1) (EC 3.1.1.5), encoded by EFL83933.1.
- fa1 + ATP + CoA → PPi + AMP + fa1coa in the cytosol. FACOAL140(ISO) (EC 6.2.1.3), encoded by EFL84065.1 or EFL83157.1 or EFL82521.1 or EFL82522.1.
- fa1coa + 1-isotetradecanoyl-sn-glycerol 3-phosphate → CoA + H+ + 1,2-diisotetradecanoyl-sn-glycerol 3-phosphate in the cytosol. isotetradecanoyl-1-acylglycerol-3-phosphate O-acyltransferase (EC 2.3.1.51), encoded by EFL84021.1.
- 1,2-diisotetradecanoyl-sn-glycerol 3-phosphate + CTP → PPi + H+ + CDP-1,2-diisotetradecanoylglycerol in the cytosol. isotetradecanoyl-phosphatidate cytidylyltransferase (EC 2.7.7.41), encoded by EFL82162.1 or EFL83172.1.
- CDP-1,2-diisotetradecanoylglycerol + L-Serine → Diisotetradecanoylphosphatidylserine + CMP + 2 H+ in the cytosol. isotetradecanoyl-CDPdiacylglycerol-serine O-phosphatidyltransferase (EC 2.7.8.8), encoded by EFL83755.1.
- 2 H+ + Diisotetradecanoylphosphatidylserine → Diisotetradecanoylphosphatidylethanolamine + CO2 in the cytosol. isotetradecanoyl-phosphatidylserine decarboxylase (EC 4.1.1.65), encoded by EFL83754.1.
- 1,2-Diisotetradecanoyl-sn-glycerol + ATP ⇌ ADP + 1,2-diisotetradecanoyl-sn-glycerol 3-phosphate in the cytosol. isotetradecanoyl-Diacylglycerol kinase (EC 2.7.1.107), encoded by EFL83316.1.
- two disacharide linked murein units, tripeptide crosslinked tetrapeptide (A2pm->D-ala) (middle of chain) + H2O ⇌ two linked disacharide tetrapeptide and tripeptide murein units (uncrosslinked, middle of chain) in the cytosol. murein D,D-endopeptidase (murein3px4p) (periplasm), encoded by EFL83539.1.
- NADPH + 2 O2 + 2 NO → NADP + H+ + 2 Nitrate in the cytosol. nitric oxide, NADPH2:oxygen oxidoreductase (EC 1.14.12.17), encoded by EFL82846.1.
- 9-methyl-trans-dec-2-enoyl-ACP + NADH + H+ → 9-methyl-decanoyl-ACP + NAD in the cytosol. 9-methyl-trans-dec-2-enoyl-ACP:NAD+ oxidoreductase (A-specific) (EC 1.3.1.0), encoded by EFL83347.1 or EFL82874.1.
- Isopentenyldiphosphate + pendp → PPi + H+ + all-trans-Hexaprenyl diphosphate in the cytosol. PPTT (EC 2.5.1.-, 2.5.1.33), encoded by EFL82050.1.
- Isopentenyldiphosphate + all-trans-Hexaprenyl diphosphate → all-trans-Heptaprenyl diphosphate + PPi + H+ in the cytosol. trans-hexaprenyltranstransferase (EC 2.5.1.-, 2.5.1.30), encoded by EFL82050.1.
- 4-methyl-trans-pent-2-enoyl-ACP + NADH + H+ → 4-methyl-pentanoyl-ACP + NAD in the cytosol. 4-methyl-trans-pent-2-enoyl-ACP:NAD+ oxidoreductase (A-specific) (EC 1.3.1.0), encoded by EFL83347.1 or EFL82874.1.
- 12-methyl-trans-tridec-2-enoyl-ACP + NADH + H+ → 12-methyl-tridecanoyl-ACP + NAD in the cytosol. 12-methyl-trans-tridec-2-enoyl-ACP:NAD+ oxidoreductase (A-specific) (EC 1.3.1.0), encoded by EFL83347.1 or EFL82874.1.
- fa11 + ATP + CoA → PPi + AMP + fa11coa in the cytosol. FACOAL170(ISO) (EC 6.2.1.3), encoded by EFL84065.1 or EFL83157.1 or EFL82521.1 or EFL82522.1.
- fa11coa + 1-isoheptadecanoyl-sn-glycerol 3-phosphate → 1,2-diisoheptadecanoyl-sn-glycerol 3-phosphate + CoA + H+ in the cytosol. isoheptadecanoyl-1-acylglycerol-3-phosphate O-acyltransferase (EC 2.3.1.51), encoded by EFL84021.1.
- H2O + H+ + L-2-Lysophosphatidylethanolamine → Glycerophosphoethanolamine + ocdca in the cytosol. Lysophospholipase L1 (2-acylglycerophosphoethanolamine, n-C18:0) (periplasm) (EC 3.1.1.5), encoded by EFL83933.1.
- D-glucose-6-phosphate ⇌ D-fructose-6-phosphate in the cytosol. D-glucose-6-phosphate aldose-ketose-isomerase (EC 5.3.1.9), encoded by EFL82906.1.
- 4-methyl-3-hydroxy-hexanoyl-ACP ⇌ 4-methyl-trans-hex-2-enoyl-ACP + H2O in the cytosol. 4-methyl-3-hydroxy-hexanoyl-ACP hydro-lyase (EC 4.2.1.0), encoded by EFL82168.1.
- NADH + H+ + 4-methyl-trans-hex-2-enoyl-ACP → 4-methyl-hexanoyl-ACP + NAD in the cytosol. 4-methyl-trans-hex-2-enoyl-ACP:NAD+ oxidoreductase (A-specific) (EC 1.3.1.0), encoded by EFL83347.1 or EFL82874.1.
- fa3 + ATP + CoA → PPi + AMP + fa3coa in the cytosol. FACOAL150(ISO) (EC 6.2.1.3), encoded by EFL84065.1 or EFL83157.1 or EFL82521.1 or EFL82522.1.
- fa3coa + 1-isopentadecanoyl-sn-glycerol 3-phosphate → CoA + H+ + 1,2-diisopentadecanoyl-sn-glycerol 3-phosphate in the cytosol. isopentadecanoyl-1-acylglycerol-3-phosphate O-acyltransferase (EC 2.3.1.51), encoded by EFL84021.1.
- NAD + Dihydrolipoamide ⇌ NADH + H+ + Lipoamide in the cytosol. Dihydrolipoamide:NAD+ oxidoreductase (EC 1.8.1.4), encoded by EFL83605.1.
- 2-tetradec-7-enoyl-sn-glycerol 3-phosphate + H2O → 2 H+ + Glycerol-3-phosphate + tetradecenoate in the cytosol. Lysophospholipase L2 (2-acylglycerophosphotidate, n-C14:1) (EC 3.1.1.5), encoded by EFL83933.1.
- three disacharide linked murein units (tetrapeptide crosslinked tetrapeptide (A2pm->D-ala) & tetrapeptide corsslinked tetrapeptide (A2pm->D-ala)) (middle of chain) + H2O ⇌ three disacharide linked murein units (tetrapeptide crosslinked tetrapeptide (A2pm->D-ala), one uncrosslinked tetrapaptide) (middle of chain) in the cytosol. murein D,D-endopeptidase (murein4px4px4p) (periplasm), encoded by EFL82098.1.
- two disacharide linked murein units, pentapeptide crosslinked tetrapeptide (A2pm->D-ala) (middle of chain) + H2O ⇌ two linked disacharide pentapeptide and tetrapeptide murein units (uncrosslinked, middle of chain) in the cytosol. murein D,D-endopeptidase (murein5px4p) (periplasm), encoded by EFL83539.1.
- 1,2-Diacyl-sn-glycerol didodecanoyl + ATP → ADP + 1,2-didodecanoyl-sn-glycerol 3-phosphate in the cytosol. diacylglycerol kinase (n-C12:0) (EC 2.7.1.107), encoded by EFL83316.1.
- GppppG + H2O ⇌ 2 GDP in the cytosol. Gp4G hydrolase, encoded by EFL84011.1.
- 8-methyl-trans-non-2-enoyl-ACP + NADH + H+ → 8-methyl-nonanoyl-ACP + NAD in the cytosol. 8-methyl-trans-non-2-enoyl-ACP:NAD+ oxidoreductase (A-specific) (EC 1.3.1.0), encoded by EFL83347.1 or EFL82874.1.
- ATP + NH3 + Undecaprenyl-diphospho-N-acetylmuramoyl--N-acetylglucosamine-L-ala-D-glu-meso-2-6-diaminopimeloyl-D-ala-D-ala → Undecaprenyl-diphospho-N-acetylmuramoyl-(N-acetylglucosamine)-L-alanyl-D-glutaminyl-meso-2,6-diaminopimeloyl-D-alanyl-D-alanine + ADP + Phosphate + H+ in the cytosol. Undecaprenyl-diphospho-N-acetylmuramoyl-(N-acetylglucosamine)- (EC 6.3.1.2), encoded by EFL82196.1.
- (R)-3-hydroxy-cis-myristol-7-eoyl-[acyl-carrier protein] ⇌ trans-3-cis-7-myristoleoyl-[acyl-carrier protein] + H2O in the cytosol. 3-hydroxyacyl-[acyl-carrier-protein] dehydratase (n-C14:1) (EC 4.2.1.61), encoded by EFL82168.1.
- H2O2 + trdrd → 2 H2O + trdox in the cytosol. hydrogen peroxide reductase (thioredoxin) (EC 1.11.1.-), encoded by EFL82417.1.
- Protein dithiol + NADP ⇌ Protein disulfide + NADPH + H+ in the cytosol. protein-dithiol:NADP+ oxidoreductase (EC 1.8.1.8), encoded by EFL82087.1.
- Cystathionine + H2O → Homocysteine + NH3 + Pyruvate in the cytosol. Cystathionine L-homocysteine-lyase (deaminating) (EC 4.4.1.8), encoded by EFL81979.1.
- ATP + PPi + H+ ⇌ ADP + Triphosphate in the cytosol. polyphosphate kinase (EC 2.7.4.1), encoded by EFL83305.1.
- Triphosphate + AMP ⇌ ADP + PPi in the cytosol. adenylate kinase (Inorganic triphosphate), encoded by EFL82768.1.
- H2O2 + 2 H+ + 2 Cytochrome c2+ ⇌ 2 H2O + 2 Cytochrome c3+ in the cytosol. Ferrocytochrome-c:hydrogen-peroxide oxidoreductase (EC 1.11.1.5), encoded by EFL81869.1 or EFL82921.1.
- 1,2-Diacyl-sn-glycerol ditetradecanoyl + ATP → ADP + 1,2-ditetradecanoyl-sn-glycerol 3-phosphate in the cytosol. diacylglycerol kinase (n-C14:0) (EC 2.7.1.107), encoded by EFL83316.1.
- 1,2-Diacyl-sn-glycerol dihexadec-9-enoyl + ATP → ADP + 1,2-dihexadec-9-enoyl-sn-glycerol 3-phosphate in the cytosol. diacylglycerol kinase (n-C16:1) (EC 2.7.1.107), encoded by EFL83316.1.
- 5-Hydroxyisourate + H2O → CO2 + H+ + (R)-Allantoin in the cytosol. rxn04132, no gene assigned.
- H2O + 5-Hydroxyisourate → Allantoin + CO2 + H+ in the cytosol. rxn04133, no gene assigned.
- Glyoxalate + NH3 → Iminoglycine + H2O in the cytosol. RXN-13329, no gene assigned.
- Enterobactin + fe3 → Fe-enterochlin in the extracellular space. enterobactin Fe(III) binding (spontaneous), no gene assigned.
- heptosyl-heptosyl-kdo2-lipidA + ATP → phospho-heptosyl-heptosyl-kdo2-lipidA + ADP + 4 H+ in the cytosol. LPS heptose kinase I (LPS core synthesis), no gene assigned.
- ADP-L-glycero-D-manno-heptose + phospho-heptosyl-heptosyl-kdo2-lipidA → ADP + heptosyl-phospho-heptosyl-heptosyl-kdo2-lipidA in the cytosol. heptosyltransferase III (LPS core synthesis), no gene assigned.
- heptosyl-phospho-heptosyl-heptosyl-kdo2-lipidA + ATP → phospho-heptosyl-phospho-heptosyl-heptosyl-kdo2-lipidA + ADP + H+ in the cytosol. LPS heptose kinase II (LPS core synthesis), no gene assigned.
- CMP-KDO + phospho-heptosyl-phospho-heptosyl-heptosyl-kdo2-lipidA → CMP + H+ + kdo-phospho-heptosyl-phospho-heptosyl-heptosyl-kdo2-lipidA in the cytosol. 3-deoxy-D-manno-octulosonic acid transferase III (LPS core biosynthesis), no gene assigned.
- kdo-phospho-heptosyl-phospho-heptosyl-heptosyl-kdo2-lipidA + 4 H+ + dTDP-rhamnose → inner core oligosaccharide lipid A + dTDP in the cytosol. rhamnosyltransferase I (LPS core biosynthesis), no gene assigned.
- UDP-glucose + inner core oligosaccharide lipid A → UDP + 4 H+ + glucosyl-inner core oligosaccharide lipid A in the cytosol. glucosyltransferase I (LPS core synthesis), no gene assigned.
- glucosyl-inner core oligosaccharide lipid A + UDP-glucose → galactosyl-glucosyl-inner core oligosaccharide lipid A + UDP in the cytosol. galactosyltransferase I (LPS core synthesis), no gene assigned.
- UDP-glucose + galactosyl-glucosyl-inner core oligosaccharide lipid A → UDP + glucosyl-galactosyl-glucosyl-inner core oligosaccharide lipid A in the cytosol. glucosyltransferase II (LPS core synthesis), no gene assigned.
- glucosyl-galactosyl-glucosyl-inner core oligosaccharide lipid A + UDP-glucose → UDP + glucosyl-glucosyl-galactosyl-glucosyl-inner core oligosaccharide lipid A in the cytosol. glucosyltransferase III (LPS core synthesis), no gene assigned.
- glucosyl-glucosyl-galactosyl-glucosyl-inner core oligosaccharide lipid A + ADP-L-glycero-D-manno-heptose → ADP + core oligosaccharide lipid A in the cytosol. heptosyltransferase IV (LPS core synthesis), no gene assigned.
- H2O + Adenosine 3-5-bisphosphate → Phosphate + AMP in the cytosol. Adenosine 3',5'-bisphosphate 3'-phosphohydrolase (EC 3.1.3.7), no gene assigned.
- Phosphate + Glycogen → Glucose-1-phosphate + glycogen(n-1) in the cytosol. 1,4-alpha-glucan-branching enzyme, no gene assigned.
- NADPH + H+ + 3-oxohexadecanoyl-acp → 3-hydroxypalmitoyl-acp + NADP in the cytosol. 3-oxoacyl-[acyl-carrier-protein] reductase, no gene assigned.
- 3-hydroxypalmitoyl-acp → H2O + (2E)-Hexadecenoyl-[acp] in the cytosol. 3-hydroxyacyl-thioester dehydratase, no gene assigned.
- NADPH + H+ + 3-oxododecanoyl-acp → NADP + 3-hydroxydodecanoyl-acp in the cytosol. 3-oxoacyl-[acyl-carrier-protein] reductase, no gene assigned.
- 3-hydroxydodecanoyl-acp → H2O + (2E)-Dodecenoyl-[acp] in the cytosol. 3-hydroxyacyl-[acyl-carrier-protein] dehydrase, no gene assigned.
- NADPH + H+ + 3-oxodecanoyl-acp → NADP + 3-hydroxydecanoyl-acp in the cytosol. 3-oxoacyl-[acyl-carrier-protein] reductase, no gene assigned.
- 3-hydroxydecanoyl-acp → H2O + (2E)-Decenoyl-[acp] in the cytosol. 3-hydroxyacyl-[acyl-carrier-protein] dehydrase, no gene assigned.
- H2O + AIR → 2 Formate + 4 H+ + 4-Amino-5-phosphomethyl-2-methylpyrimidine in the cytosol. 4-amino-2-methyl-5-phosphomethylpyrimidine synthetase, no gene assigned.
- H2CO3 + Holo-[carboxylase] + ATP → Carboxybiotin-carboxyl-carrier protein + ADP + Phosphate + H+ in the cytosol. biotin-carboxyl-carrier-protein:carbon-dioxide ligase (ADP-forming) (EC 6.3.4.14), encoded by EFL83249.1 and EFL83248.1.
- Acetyl-CoA + Carboxybiotin-carboxyl-carrier protein → Malonyl-CoA + Holo-[carboxylase] in the cytosol. Acetyl-CoA:carbon-dioxide ligase (ADP-forming) (EC 6.4.1.2), encoded by EFL83496.1 and EFL83675.1.